Beta-alanine metabolism in Streptococcus mitis SK579
Subsystem of AGORA2 Streptococcus mitis SK579, a genome-scale metabolic model of Streptococcus mitis SK579, version 2.01. It holds 5 reactions and 9 genes.

1. 2,2-iminodipropanoate:NAD+ oxidoreductase (L-alanine-forming)
   Alanopine + Water + Nicotinamide adenine dinucleotide <-> L-alanine + proton + Nicotinamide adenine dinucleotide - reduced + Pyruvate  (cytosol)
   Genes: WP_000089964.1

2. N-(D-1-carboxyethyl)-beta-alanine:NAD+ oxidoreductase(beta-alanine-forming)
   beta-Alanopine + Water + Nicotinamide adenine dinucleotide <-> beta-alanine + proton + Nicotinamide adenine dinucleotide - reduced + Pyruvate  (cytosol)
   Genes: WP_000162443.1 or HMPREF1110_RS06225 or HMPREF1110_RS07825

3. beta-Alanyl-N(pai)-methyl-L-histidine hydrolase
   Anserine + Water <-> 3-Methylhistidine + beta-alanine  (cytosol)
   Genes: HMPREF1110_RS05515

4. N-Acetyl-beta-alanine amidohydrolase
   Water + N-Acetyl-beta-alanine <-> Acetate + beta-alanine  (cytosol)
   Genes: WP_001134550.1 or HMPREF1110_RS06500

5. Aminobutyraldehyde Dehydrogenase, EC 1.2.1.-, 1.2.1.19, 1.2.1.3
   4-Aminobutanal + Water + Nicotinamide adenine dinucleotide -> 4-Aminobutanoate + 2 proton + Nicotinamide adenine dinucleotide - reduced  (cytosol)
   Genes: WP_000542462.1 or HMPREF1110_RS06730
   Rhea 19108; KEGG R02549; MetaNetX MNXR95191